Transport, Outer Membrane Porin in an organism or community that the file does not name
Subsystem of SRR9220693.asm1 (Gibbons-Lab/2021_microbiome_course_data), a genome-scale metabolic model of an organism or community that the file does not name. It holds 76 reactions and 1 gene.
The model file names no subsystems; reactions are grouped by the subsystem or pathway that their identifiers have in BiGG, VMH, KEGG or MetaCyc, so a group may be only a fragment of its pathway.

1. 3AMP transport via diffusion (extracellular to periplasm)
   3 AMP [extracellular space] <=> 3 AMP [periplasm]

2. 3CMP transport via diffusion (extracellular to periplasm)
   3 CMP [extracellular space] <=> 3 CMP [periplasm]

3. 3GMP transport via diffusion (extracellular to periplasm)
   Guanosine 3 phosphate [extracellular space] <=> Guanosine 3 phosphate [periplasm]

4. 3UMP transport via diffusion (extracellular to periplasm)
   3 UMP [extracellular space] <=> 3 UMP [periplasm]

5. 5-Dehydro-D-gluconate transport via diffusion (extracellular to periplasm)
   5-Dehydro-D-gluconate [extracellular space] <=> 5-Dehydro-D-gluconate [periplasm]

6. 4-aminobutyrate transport via diffusion (extracellular to periplasm)
   4-Aminobutanoate [extracellular space] <=> 4-Aminobutanoate [periplasm]

7. N-Acetyl-D-glucosamine transport via diffusion (extracellular to periplasm)
   N-Acetyl-D-glucosamine [extracellular space] <=> N-Acetyl-D-glucosamine [periplasm]

8. Adenine transport via diffusion (extracellular to periplasm)
   Adenine [extracellular space] <=> Adenine [periplasm]

9. Alpha-ketoglutarate transport via diffusion (extracellular to periplasm)
   2-Oxoglutarate [extracellular space] <=> 2-Oxoglutarate [periplasm]

10. D-alanyl-D-alanine (DalaDala) transport via diffusion (extracellular to periplasm)
   D-Alanyl-D-alanine [extracellular space] <=> D-Alanyl-D-alanine [periplasm]

11. GlcNAc-anhMurNAc transport via diffusion (extracellular to periplasm)
   N-Acetyl-D-glucosamine(anhydrous)N-Acetylmuramic acid [extracellular space] <=> N-Acetyl-D-glucosamine(anhydrous)N-Acetylmuramic acid [periplasm]

12. L-arginine transport via diffusion (extracellular to periplasm)
   L-Arginine [extracellular space] <=> L-Arginine [periplasm]

13. Beta-alanine transport via diffusion (extracellular to periplasm)
   Beta-Alanine [extracellular space] <=> Beta-Alanine [periplasm]

14. Calcium (Ca+2) transport via diffusion (extracellular to periplasm), EC 3.6.3.8
   Calcium [extracellular space] <=> Calcium [periplasm]

15. Cadmium (Cd+2) transport via diffusion (extracellular to periplasm)
   Cadmium [extracellular space] <=> Cadmium [periplasm]

16. Choline transport via diffusion (extracellular to periplasm)
   Choline [extracellular space] <=> Choline [periplasm]

17. Chitobiose transport via diffusion (extracellular to periplasm)
   N,N'-diacetylchitobiose [extracellular space] <=> N,N'-diacetylchitobiose [periplasm]

18. Cellobiose transport transport via diffusion extracellular to periplasm
   Cellobiose [extracellular space] <=> Cellobiose [periplasm]

19. Chloride (Cl-1) transport via diffusion (extracellular to periplasm)
   Chloride [extracellular space] <=> Chloride [periplasm]

20. Chloramphenicol transport via diffusion (extracellular to periplasm)
   Chloramphenicol [extracellular space] <=> Chloramphenicol [periplasm]

21. CO2 transport via diffusion (extracellular to periplasm)
   CO2 [extracellular space] <=> CO2 [periplasm]
   Genes: none (spontaneous)

22. L-carnitine transport via diffusion (extracellular to periplasm)
   L-Carnitine [extracellular space] <=> L-Carnitine [periplasm]

23. Decanoate transport via diffusion (extracellular to periplasm)
   Decanoate (n-C10:0) [extracellular space] <=> Decanoate (n-C10:0) [periplasm]

24. D-serine transport via diffusion (extracellular to periplasm)
   D-Serine [extracellular space] <=> D-Serine [periplasm]

25. Ethanolamine transport via diffusion (extracellular)
   Ethanolamine [extracellular space] <=> Ethanolamine [periplasm]

26. Iron (II) transport via diffusion (extracellular to periplasm)
   Fe2+ [extracellular space] <=> Fe2+ [periplasm]

27. Iron (III) transport via diffusion (extracellular to periplasm)
   Iron (Fe3+) [extracellular space] <=> Iron (Fe3+) [periplasm]

28. D-glucose 1-phosphate transport via diffusion
   D-Glucose 1-phosphate [extracellular space] <=> D-Glucose 1-phosphate [periplasm]

29. Glycero-3-phosphocholine transport via diffusion (extracellular to periplasm)
   Sn-Glycero-3-phosphocholine [extracellular space] <=> Sn-Glycero-3-phosphocholine [periplasm]

30. Glycero-3-phosphoethanolamine transport via diffusion (extracellular to periplasm)
   Sn-Glycero-3-phosphoethanolamine [extracellular space] <=> Sn-Glycero-3-phosphoethanolamine [periplasm]

31. Glycero-3-phospho-1-inositol transport via diffusion (extracellular to periplasm)
   Sn-Glycero-3-phospho-1-inositol [extracellular space] <=> Sn-Glycero-3-phospho-1-inositol [periplasm]

32. D-gluconate transport via diffusion (extracellular to periplasm)
   D-Gluconate [extracellular space] <=> D-Gluconate [periplasm]

33. L-glutamine transport via diffusion (extracellular to periplasm)
   L-Glutamine [extracellular space] <=> L-Glutamine [periplasm]

34. Glycine betaine transport via diffusion (extracellular to periplasm)
   Glycine betaine [extracellular space] <=> Glycine betaine [periplasm]

35. Glycerol-2-phosphate transport via diffusion (extracellular to periplasm)
   Glycerol 2-phosphate [extracellular space] <=> Glycerol 2-phosphate [periplasm]

36. H2O transport via diffusion (extracellular to periplasm)
   H2O [extracellular space] <=> H2O [periplasm]
   Genes: none (spontaneous)

37. L-histidine transport via diffusion (extracellular to periplasm)
   L-Histidine [extracellular space] <=> L-Histidine [periplasm]

38. Hexanoate transport via diffusion (extracellular to periplasm)
   Hexanoate (n-C6:0) [extracellular space] <=> Hexanoate (n-C6:0) [periplasm]

39. L-idonate transport via diffusion (extracellular to periplasm)
   L-Idonate [extracellular space] <=> L-Idonate [periplasm]

40. L-isoleucine transport via diffusion (extracellular to periplasm)
   L-Isoleucine [extracellular space] <=> L-Isoleucine [periplasm]

41. L-alanyl-L-glutamate transport via diffusion (extracellular to periplasm)
   L-alanine-L-glutamate [extracellular space] <=> L-alanine-L-glutamate [periplasm]

42. L-leucine transport via diffusion (extracellular to periplasm)
   L-Leucine [extracellular space] <=> L-Leucine [periplasm]

43. L-lysine transport via diffusion (extracellular to periplasm)
   L-Lysine [extracellular space] <=> L-Lysine [periplasm]

44. D-mannose transport via diffusion (extracellular to periplasm)
   D-Mannose [extracellular space] <=> D-Mannose [periplasm]

45. Methanol transport via diffusion (extracellular to periplasm)
   Methanol [extracellular space] <=> Methanol [periplasm]
   Genes: none (spontaneous)

46. D-methionine transport via diffusion (extracellular to periplasm)
   D-Methionine [extracellular space] <=> D-Methionine [periplasm]

47. Magnesium (Mg+2) transport via diffusion (extracellular to periplasm)
   Magnesium [extracellular space] <=> Magnesium [periplasm]

48. S-methyl-L-methionine transport via diffusion (extracellular to periplasm)
   S-Methyl-L-methionine [extracellular space] <=> S-Methyl-L-methionine [periplasm]

49. Ammonia transport via diffusion (extracellular to periplasm)
   Ammonium [extracellular space] <=> Ammonium [periplasm]
   Genes: none (spontaneous)

50. NMN transport via diffusion (extracellular to periplasm)
   NMN [extracellular space] <=> NMN [periplasm]

51. Nitrate transport via diffusion (extracellular to periplasm)
   Nitrate [extracellular space] <=> Nitrate [periplasm]

52. Oxygen transport via diffusion (extracellular to periplasm)
   O2 [extracellular space] <=> O2 [periplasm]
   Genes: none (spontaneous)

53. Octanoate transport via diffusion (extracellular to periplasm)
   Octanoate (n-C8:0) [extracellular space] <=> Octanoate (n-C8:0) [periplasm]

54. Ornithine transport via diffusion (extracellular to periplasm)
   Ornithine [extracellular space] <=> Ornithine [periplasm]

55. Phenethylacetaldehyde transport via diffusion (extracellular to periplasm)
   Phenylacetaldehyde [extracellular space] <=> Phenylacetaldehyde [periplasm]

56. Phenethylamine transport via diffusion (extracellular to periplasm)
   Phenethylamine [extracellular space] <=> Phenethylamine [periplasm]

57. Propionate transport via diffusion
   Propionate (n-C3:0) [extracellular space] <=> Propionate (n-C3:0) [periplasm]

58. L-proline transport via diffusion (extracellular to periplasm)
   L-Proline [extracellular space] <=> L-Proline [periplasm]

59. Phospho-L-serine transport via diffusion (extracellular to periplasm)
   O-Phospho-L-serine [extracellular space] <=> O-Phospho-L-serine [periplasm]

60. Putrescine transport via diffusion (extracellular to periplasm)
   Putrescine [extracellular space] <=> Putrescine [periplasm]

61. Ribose 5-phosphate transport via diffusion (extracellular to periplasm)
   Alpha-D-Ribose 5-phosphate [extracellular space] <=> Alpha-D-Ribose 5-phosphate [periplasm]

62. Raffinose transport transport via diffusion extracellular to periplasm
   Raffinose [extracellular space] <=> Raffinose [periplasm]

63. Selenate transport via diffusion (extracellular to periplasm)
   Selenate [extracellular space] <=> Selenate [periplasm]

64. Shikimate transport via diffusion (extracellular to periplasm)
   Shikimate [extracellular space] <=> Shikimate [periplasm]

65. Selenite transport via diffusion (extracellular to periplasm)
   Selenite [extracellular space] <=> Selenite [periplasm]

66. Sulfate transport via diffusion (extracellular to periplasm)
   Sulfate [extracellular space] <=> Sulfate [periplasm]

67. Sucrose transport transport via diffusion (extracellular to periplasm)
   Sucrose [extracellular space] <=> Sucrose [periplasm]

68. Sucrose transport via permease
   Sucrose [periplasm] => Sucrose [cytosol]
   Genes: k141_17_188

69. Phospho-L-threonine transport via diffusion (extracellular to periplasm)
   L-Threonine O-3-phosphate [extracellular space] <=> L-Threonine O-3-phosphate [periplasm]

70. Trehalose transport via diffusion (extracellular to periplasm)
   Trehalose [extracellular space] <=> Trehalose [periplasm]

71. UMP transport via diffusion (extracellular to periplasm)
   UMP [extracellular space] <=> UMP [periplasm]

72. Uric acid transport
   Urate [extracellular space] <=> Urate [periplasm]

73. Uracil transport via diffusion (extracellular to periplasm)
   Uracil [extracellular space] <=> Uracil [periplasm]

74. L-valine transport via diffusion (extracellular to periplasm)
   L-Valine [extracellular space] <=> L-Valine [periplasm]

75. Xanthine transport via diffusion (extracellular to periplasm)
   Xanthine [extracellular space] <=> Xanthine [periplasm]

76. D-xylose transport via diffusion (extracellular to periplasm)
   D-Xylose [extracellular space] <=> D-Xylose [periplasm]